Gut microbiome atlas model msp_1139: Valine, leucine and isoleucine degradation
Organism: [Clostridium] sp. CAG:389 (metagenomic species pangenome msp_1139)
5 reactions.
The model file names no subsystems; reactions are grouped by the subsystem or pathway that their identifiers have in BiGG, VMH, KEGG or MetaCyc, so a group may be only a fragment of its pathway.

1. L-Leucine:2-oxoglutarate aminotransferase (rxn00806), EC 2.6.1.42, 2.6.1.6, 2.6.1.67
   2-Oxoglutarate + L-Leucine ⇌ L-Glutamate + 4MOP  (cytosol)

2. L-Valine:2-oxoglutarate aminotransferase (rxn00903), EC 2.6.1.42, 2.6.1.6
   2-Oxoglutarate + L-Valine ⇌ L-Glutamate + 3-Methyl-2-oxobutanoate  (cytosol)

3. L-Isoleucine:2-oxoglutarate aminotransferase (rxn01575), EC 2.6.1.42
   2-Oxoglutarate + L-Isoleucine ⇌ L-Glutamate + 3MOP  (cytosol)

4. Propanoyl-CoA:carbon-dioxide ligase (ADP-forming) (rxn01355), EC 6.4.1.3
   ATP + Propionyl-CoA + H2CO3 → ADP + Phosphate + H+ + D-methylmalonyl-CoA  (cytosol)

5. 3-Methylbutanoyl-CoA:(acceptor) 2,3-oxidoreductase (rxn02866), EC 1.3.99.3, 1.3.99.10
   FADH2 + Dimethylacryloyl-CoA → FAD + Isovaleryl-CoA  (cytosol)